Cardiolipin Biosynthesis CL(18:0/22:5(4Z,7Z,10Z,13Z,16Z)/20:3(11Z,14Z,17Z)/18:2(9Z,12Z)) (SMP0213414)

Organism: Homo sapiens
Category: Metabolite Pathway / Metabolic

Description:
Cardiolipin (CL) is an important component of the inner mitochondrial membrane where it constitutes about 20% of the total lipid composition. It is essential for the optimal function of numerous enzymes that are involved in mitochondrial energy metabolism (Wikipedia). Cardiolipin biosynthesis occurs mainly in the mitochondria, but there also exists an alternative synthesis route for CDP-diacylglycerol that takes place in the endoplasmic reticulum. This second route may supplement this pathway. All membrane-localized enzymes are coloured dark green in the image. First, dihydroxyacetone phosphate (or glycerone phosphate) from glycolysis is used by the cytosolic enzyme glycerol-3-phosphate dehydrogenase [NAD(+)] to synthesize sn-glycerol 3-phosphate. Second, the mitochondrial outer membrane enzyme glycerol-3-phosphate acyltransferase esterifies an acyl-group to the sn-1 position of sn-glycerol 3-phosphate to form 1-acyl-sn-glycerol 3-phosphate (lysophosphatidic acid or LPA). Third, the enzyme 1-acyl-sn-glycerol-3-phosphate acyltransferase converts LPA into phosphatidic acid (PA or 1,2-diacyl-sn-glycerol 3-phosphate) by esterifying an acyl-group to the sn-2 position of the glycerol backbone. PA is then transferred to the inner mitochondrial membrane to continue cardiolipin synthesis. Fourth, magnesium-dependent phosphatidate cytidylyltransferase catalyzes the conversion of PA into CDP-diacylglycerol. Fifth, CDP-diacylglycerol--glycerol-3-phosphate 3-phosphatidyltransferase synthesizes phosphatidylglycerophosphate (PGP). Sixth, phosphatidylglycerophosphatase and protein-tyrosine phosphatase dephosphorylates PGP to form phosphatidylglycerol (PG). Last, cardiolipin synthase catalyzes the synthesis of cardiolipin by transferring a phosphatidyl group from a second CDP-diacylglycerol to PG. It requires a divalent metal cation cofactor.

Proteins:
Glycerol-3-phosphate dehydrogenase [NAD(+)], cytoplasmic (GPD1, P21695); 1-Acyl-sn-glycerol-3-phosphate acyltransferase epsilon (AGPAT5, Q9NUQ2); Phosphatidate cytidylyltransferase 2 (CDS2, O95674); CDP-diacylglycerol--glycerol-3-phosphate 3-phosphatidyltransferase, mitochondrial (PGS1, Q32NB8); Phosphatidylglycerophosphatase and protein-tyrosine phosphatase 1 (PTPMT1, Q8WUK0); Cardiolipin synthase (CRLS1, Q9UJA2); Glycerol-3-phosphate acyltransferase

Genes in the diagram:
GPAM

Metabolites:
CDP-DG(18:0/22:5(4Z,7Z,10Z,13Z,16Z)); Coenzyme A; Cytidine monophosphate; Cytidine triphosphate; Dihydroxyacetone phosphate; Glycerol 3-phosphate; Heptadecanoyl-CoA; Hydrogen Ion; LysoPA(18:0/0:0); NAD; NADH; Osbondoyl-CoA; PA(18:0/22:5(4Z,7Z,10Z,13Z,16Z)); PG(16:0/16:0); PGP(18:0/22:5(4Z,7Z,10Z,13Z,16Z)); Phosphate; Pyrophosphate; Water

Reactions among these elements:
1. Dihydroxyacetone phosphate + NADH => Glycerol 3-phosphate + NAD; catalysed by Glycerol-3-phosphate dehydrogenase [NAD(+)], cytoplasmic (GPD1)
2. LysoPA(18:0/0:0) + Osbondoyl-CoA => PA(18:0/22:5(4Z,7Z,10Z,13Z,16Z)) + Coenzyme A; catalysed by 1-Acyl-sn-glycerol-3-phosphate acyltransferase epsilon (AGPAT5)
3. Cytidine triphosphate + PA(18:0/22:5(4Z,7Z,10Z,13Z,16Z)) => Pyrophosphate + CDP-DG(18:0/22:5(4Z,7Z,10Z,13Z,16Z)); catalysed by Phosphatidate cytidylyltransferase 2 (CDS2)
4. CDP-DG(18:0/22:5(4Z,7Z,10Z,13Z,16Z)) + Glycerol 3-phosphate => PGP(18:0/22:5(4Z,7Z,10Z,13Z,16Z)) + Cytidine monophosphate; catalysed by CDP-diacylglycerol--glycerol-3-phosphate 3-phosphatidyltransferase, mitochondrial (PGS1)

References:
PMID 16678169, PMID 21173190, PMID 22409430, PMID 18238778, PMID 16460752, PMID 24549054, PMID 7772607, PMID 14702039, PMID 17974005